L-lysine fermentation to acetate and butanoate in an organism or community that the file does not name
Subsystem of GCA_000010425.1 (dienerlab/2026_strain_course), a genome-scale metabolic model of an organism or community that the file does not name. It holds 3 reactions and 3 genes.

reaction | equation | compartment | EC | gene rule | PMID
acetyl-CoA:phosphate acetyltransferase | Phosphate + Acetyl-CoA <-> CoA + Acetylphosphate | cytosol | 2.3.1.8 | AP009256_1_710 | -
ATP:acetate phosphotransferase | ATP + Acetate <-> ADP + Acetylphosphate | cytosol | 2.7.2.1 | AP009256_1_545 or AP009256_1_711 | -
ATP:propanoate phosphotransferase | ATP + Propionate <-> ADP + Propionyl phosphate | cytosol | 2.7.2.15, 2.7.2.1 | AP009256_1_545 or AP009256_1_711 | -

Genes: AP009256_1_710, AP009256_1_545, AP009256_1_711